Methionine Metabolism in Mus musculus
Subsystem of RAW264_7 (rutaolta/scientific_python), a genome-scale metabolic model of Mus musculus. It holds 4 reactions and 7 genes.

- S-Adenosyl-L-homocysteine + H2O ⇌ Adenosine + L-Homocysteine in the cytoplasm. AHC, encoded by (Ahcy) or (Ahcyl1) or (Ahcyl1).
- L-Homocysteine + L-Serine → L-Cystathionine + H2O in the cytoplasm. Cystathionine beta synthase (EC 4.2.1.22), encoded by Cbs.
- 5-Methyltetrahydrofolate + L-Homocysteine → H+ + L-Methionine + 5;6;7;8-Tetrahydrofolate in the cytoplasm. Methionine synthase (EC 2.1.1.13), encoded by Mtr.
- ATP + H2O + L-Methionine → S-Adenosyl-L-methionine + Phosphate + Diphosphate in the cytoplasm. Methionine adenosyltransferase (EC 2.5.1.6), encoded by (Mat1a) or (Mat2b and Mat2a) or (Mat2b and Mat2a).